One subsystem of AGORA2 Staphylococcus epidermidis VCU118, a genome-scale metabolic model of Staphylococcus epidermidis VCU118, version 2.01: 14 reactions and 27 genes.

- ADP + beta-L-Aldose 1-phosphate <-> ADP-aldose + phosphate in the cytosol. ADP:alpha-D-aldose-1-phosphate adenylyltransferase, encoded by WP_002447030.1.
- Amide + H2O <-> R total + Ammonium in the cytosol. Amide hydrolase, encoded by (SEVCU118_RS10865 or SEVCU118_RS01010 or WP_002475825.1 or SEVCU118_RS01830 or SEVCU118_RS06765) or (SEVCU118_RS02695 or SEVCU118_RS07440 or WP_002447478.1).
- L-arginine + Glyceraldehyde 3-phosphate <-> H+ + L-N2-(2-Carboxyethyl)arginine + phosphate in the cytosol. D-Glyceraldehyde 3-phosphate phosphatase, encoded by WP_002486938.1 or SEVCU118_RS12335 or WP_002487069.1 or SEVCU118_RS06465.
- CO2 + H2O <-> H+ + Bicarbonate in the cytosol. Carboxylic Acid Dissociation (EC 4.2.1.1), no gene assigned.
- 2-Hydroxymethylnaphthalene + NAD+ <-> 2-Naphthaldehyde + H+ + NADH in the cytosol. alcohol:NAD+ oxidoreductase, encoded by WP_002486642.1 or WP_002458223.1 or SEVCU118_RS08725 or SEVCU118_RS00050.
- 1-Hydroxymethylnaphthalene + NAD+ <-> 1-Naphthaldehyde + H+ + NADH in the cytosol. alcohol:NAD+ oxidoreductase, encoded by WP_002486642.1 or SEVCU118_RS08725 or SEVCU118_RS00050 or WP_002458223.1.
- Primary alcohol + NAD+ <-> Aldehyde + H+ + NADH in the cytosol. primary_alcohol:NAD+ oxidoreductase, encoded by WP_002486642.1 or SEVCU118_RS00050 or SEVCU118_RS08725 or WP_002458223.1.
- 2-Oxocarboxylate + H+ <-> Aldehyde + CO2 in the cytosol. 2-Oxo-acid carboxy-lyase, encoded by SEVCU118_RS06810 or WP_002486915.1.
- [Acetyl-CoA carboxylase] phosphate + H2O <-> [Acetyl-CoA carboxylase] + H+ + phosphate in the cytosol. [Acetyl-CoA carboxylase] phosphate phosphohydrolase, encoded by EQW00_RS04890 or WP_002475469.1.
- Hydrogen peroxide + methanol -> formaldehyde + 2 H2O in the cytosol. Peroxidase (Multiple Substrates) (EC 1.11.1.21, 1.11.1.6, 1.11.1.7), encoded by SEVCU118_RS03380 or WP_002475746.1.
- D-Amino acid + H+ + Pyruvate <-> 2-Oxocarboxylate + D-alanine in the cytosol. D-Amino acid:pyruvate aminotransferase, encoded by WP_002486744.1.
- Secondary alcohol + NAD+ <-> H+ + Ketone + NADH in the cytosol. Secondary_alcohol:NAD+ oxidoreductase, encoded by WP_002486642.1 or WP_002458223.1 or SEVCU118_RS08725 or SEVCU118_RS00050.
- D-tagatofuranose 6-phosphate(2-) + CTP <-> D-tagatofuranose 1,6-bisphosphate(4-) + CDP + H+ in the cytosol. CTP:D-Tagatose 6-Phosphate 1-Phosphotransferase, encoded by SEVCU118_RS07560 or SEVCU118_RS07555 or WP_002486819.1.
- D-tagatofuranose 6-phosphate(2-) + ITP(3-) <-> D-tagatofuranose 1,6-bisphosphate(4-) + H+ + IDP(3-) in the cytosol. ITP:D-Tagatose 6-Phosphate 1-Phosphotransferase, encoded by SEVCU118_RS07560 or WP_002486819.1 or SEVCU118_RS07555.

Genes: WP_002447030.1, SEVCU118_RS10865, SEVCU118_RS01010, WP_002475825.1, SEVCU118_RS01830, SEVCU118_RS06765, SEVCU118_RS02695, SEVCU118_RS07440, WP_002447478.1, WP_002486938.1, SEVCU118_RS12335, WP_002487069.1, SEVCU118_RS06465, SEVCU118_RS06810, WP_002486915.1, WP_002486642.1, WP_002458223.1, SEVCU118_RS08725, SEVCU118_RS00050, EQW00_RS04890, WP_002475469.1, SEVCU118_RS03380, WP_002475746.1, WP_002486744.1, SEVCU118_RS07560, SEVCU118_RS07555, WP_002486819.1

Subsystem: Miscellaneous